pectin degradation II in an organism or community that the file does not name
Subsystem of bin_066 (David-Lee86/min-com-choc), a genome-scale metabolic model of an organism or community that the file does not name. It holds 5 reactions and 4 genes.

reaction | equation | compartment | EC | gene rule | PMID
RXN-2102 | a methyl-esterified homogalacturonan + H2O -> a homogalacturonan + methanol + H+ | cytosol | - | - | -
GALACTURAN-14-ALPHA-GALACTURONIDASE-RXN: Poly(1,4-alpha-D-galacturonate) galacturonohydrolase | a homogalacturonan + H2O -> a homogalacturonan + D-galactopyranuronate | cytosol | - | - | -
RXN-14753 | D-galactopyranuronate <-> aldehydo-D-galacturonate | cytosol | - | - | -
GALACTUROISOM-RXN: D-Galacturonate ketol-isomerase | aldehydo-D-galacturonate -> D-tagaturonate | cytosol | - | (bin_066_contig33_73907_74386_-) or (bin_066_contig33_73015_73884_-) or (bin_066_contig20_483406_484854_+) | -
RXN-14362 | D-tagaturonate -> D-fructuronate | cytosol | - | bin_066_contig20_481700_483265_+ | -

Genes: bin_066_contig33_73907_74386_-, bin_066_contig33_73015_73884_-, bin_066_contig20_483406_484854_+, bin_066_contig20_481700_483265_+